molybdenum cofactor biosynthesis in Phenylobacterium zucineum
Subsystem of Phenylobacterium-zucineum (paromita98/RECONSTRUCTION-OF-GENOME-SCALE-METABOLIC-MODEL), a genome-scale metabolic model of Phenylobacterium zucineum. It holds 3 reactions and 5 genes.

reaction | equation | compartment | EC | gene rule | PMID
ATP phosphohydrolase (protein-secreting) | H2O + ATP => H+ + ADP + Phosphate | cytosol | 7.1.2.2, 3.6.3.14 | NC_011144_1_237959_239488 or NC_011144_1_3634554_3633058 or NC_011144_1_531468_532214 or NC_011144_1_542018_540570 | -
ABC-type manganese permease complex | H2O [cytosol] + ATP [cytosol] + Mn2+ [extracellular space] => H+ [cytosol] + ADP [cytosol] + Phosphate [cytosol] + Mn2+ [cytosol] | several | 3.6.3.35, 3.A.1.15.-, 7.2.2.c | NC_011143_1_143983_141404 | -
ATP phosphohydrolase (molybdate-importing) | H2O [cytosol] + ATP [cytosol] + Molybdate [extracellular space] => H+ [cytosol] + ADP [cytosol] + Phosphate [cytosol] + Molybdate [cytosol] | several | 3.6.3.29, 3.A.1.8.- | - | -

Genes: NC_011144_1_237959_239488, NC_011144_1_3634554_3633058, NC_011144_1_531468_532214, NC_011144_1_542018_540570, NC_011143_1_143983_141404